# Inositol phosphate metabolism - Pyrococcus furiosus COM1
KEGG pathway pfi00562
Organism: Pyrococcus furiosus COM1 (Prokaryotes > Archaea > Methanobacteriota > Pyrococcus)
Derived from the reference map by orthology, which does not show that the pathway is active here.
Class: Metabolism > Carbohydrate metabolism

## Reactions
  1D-myo-Inositol 3-phosphate => myo-Inositol. 1D-myo-Inositol 3-phosphate + H2O <=> myo-Inositol + Orthophosphate (R01187, EC 3.1.3.25). Catalysed by myo-inositol-1(or 4)-monophosphatase: PFC_08490.
  Inositol 1-phosphate => myo-Inositol. Inositol 1-phosphate + H2O <=> myo-Inositol + Orthophosphate (R01185, EC 3.1.3.25). Catalysed by myo-inositol-1(or 4)-monophosphatase: PFC_08490.
  Glycerone phosphate => D-Glyceraldehyde 3-phosphate. D-Glyceraldehyde 3-phosphate <=> Glycerone phosphate (R01015, EC 5.3.1.1). Catalysed by triosephosphate isomerase (TIM): PFC_08985.
  1D-myo-Inositol 3-phosphate => CDP-1L-myo-inositol. CTP + 1D-myo-Inositol 3-phosphate <=> Diphosphate + CDP-1L-myo-inositol (R09669, EC 2.7.7.74). Catalysed by 1L-myo-inositol 1-phosphate cytidylyltransferase / CDP-L-myo-inositol myo-inositolphosphotransferase: PFC_04525.
  CDP-1L-myo-inositol + 1D-myo-Inositol 3-phosphate => Bis(1L-myo-inositol)-3,1'-phosphate 1-phosphate. CDP-1L-myo-inositol + 1D-myo-Inositol 3-phosphate <=> CMP + Bis(1L-myo-inositol)-3,1'-phosphate 1-phosphate (R09670, EC 2.7.8.34). Catalysed by 1L-myo-inositol 1-phosphate cytidylyltransferase / CDP-L-myo-inositol myo-inositolphosphotransferase: PFC_04525.
  myo-Inositol 4-phosphate => myo-Inositol. myo-Inositol 4-phosphate + H2O <=> myo-Inositol + Orthophosphate (R01186, EC 3.1.3.25). Catalysed by myo-inositol-1(or 4)-monophosphatase: PFC_08490.
  D-Glucose 6-phosphate <=> 1D-myo-Inositol 3-phosphate (R07324, EC 5.5.1.4). Catalysed by myo-inositol-1-phosphate synthase: PFC_10525.
